Transport reactions in Homo sapiens (part 16 of 21)
Subsystem of blankName (saracardoso/Metabolic_Models), a genome-scale metabolic model of Homo sapiens. It holds 4034 reactions and 586 genes.

reaction | equation | compartment | EC | gene rule | PMID
MAR10875: Transport of PheAsnMet, Extracellular | H+ [extracellular] + Phenylalanyl-Asparaginyl-Methionine [extracellular] → H+ [cytosol] + Phenylalanyl-Asparaginyl-Methionine [cytosol] | several | - | SLC15A1 or SLC15A2 | - Closed in the default model.
MAR10876: Transport of PheAsp, Extracellular | H+ [extracellular] + Phenylalanyl-Aspartate [extracellular] → H+ [cytosol] + Phenylalanyl-Aspartate [cytosol] | several | - | SLC15A1 or SLC15A2 | - Closed in the default model.
MAR10877: Transport of PheGlnPhe, Extracellular | H+ [extracellular] + Phenylalanyl-Glutaminyl-Phenylalanine [extracellular] → H+ [cytosol] + Phenylalanyl-Glutaminyl-Phenylalanine [cytosol] | several | - | SLC15A1 or SLC15A2 | - Closed in the default model.
MAR10878: Transport of PheLeu, Extracellular | H+ [extracellular] + Phenylalanyl-Leucine [extracellular] → H+ [cytosol] + Phenylalanyl-Leucine [cytosol] | several | - | SLC15A1 or SLC15A2 | - Closed in the default model.
MAR10879: Transport of PheLeuAsp, Extracellular | H+ [extracellular] + Phenylalanyl-Leucyl-Aspartate [extracellular] → H+ [cytosol] + Phenylalanyl-Leucyl-Aspartate [cytosol] | several | - | SLC15A1 or SLC15A2 | - Closed in the default model.
MAR10880: Transport of PheLeuHis, Extracellular | H+ [extracellular] + Phenylalanyl-Leucyl-Histidine [extracellular] → H+ [cytosol] + Phenylalanyl-Leucyl-Histidine [cytosol] | several | - | SLC15A1 or SLC15A2 | - Closed in the default model.
MAR10881: Transport of PheLysAla, Extracellular | H+ [extracellular] + Phenylalanyl-Lysyl-Alanine [extracellular] → H+ [cytosol] + Phenylalanyl-Lysyl-Alanine [cytosol] | several | - | SLC15A1 or SLC15A2 | - Closed in the default model.
MAR10882: Transport of PheLysPro, Extracellular | H+ [extracellular] + Phenylalanyl-Lysyl-Proline [extracellular] → H+ [cytosol] + Phenylalanyl-Lysyl-Proline [cytosol] | several | - | SLC15A1 or SLC15A2 | - Closed in the default model.
MAR10883: Transport of PhePhe, Extracellular | H+ [extracellular] + Phenylalanyl-Phenylalanine [extracellular] → H+ [cytosol] + Phenylalanyl-Phenylalanine [cytosol] | several | - | SLC15A1 or SLC15A2 | - Closed in the default model.
MAR10884: Transport of PhePheAsn, Extracellular | H+ [extracellular] + Phenylalanyl-Phenylalaninyl-Asparagine [extracellular] → H+ [cytosol] + Phenylalanyl-Phenylalaninyl-Asparagine [cytosol] | several | - | SLC15A1 or SLC15A2 | - Closed in the default model.
MAR10885: Transport of PhePheThr, Extracellular | H+ [extracellular] + Phenylalanyl-Phenylalaninyl-Threonine [extracellular] → H+ [cytosol] + Phenylalanyl-Phenylalaninyl-Threonine [cytosol] | several | - | SLC15A1 or SLC15A2 | - Closed in the default model.
MAR10886: Transport of PheProArg, Extracellular | H+ [extracellular] + Phenylalanyl-Prolyl-Arginine [extracellular] → H+ [cytosol] + Phenylalanyl-Prolyl-Arginine [cytosol] | several | - | SLC15A1 or SLC15A2 | - Closed in the default model.
MAR10887: Transport of PheSerTrp, Extracellular | H+ [extracellular] + Phenylalanyl-Seryl-Tryptophan [extracellular] → H+ [cytosol] + Phenylalanyl-Seryl-Tryptophan [cytosol] | several | - | SLC15A1 or SLC15A2 | - Closed in the default model.
MAR10888: Transport of PheThrLys, Extracellular | H+ [extracellular] + Phenylalanyl-Threonyl-Lysine [extracellular] → H+ [cytosol] + Phenylalanyl-Threonyl-Lysine [cytosol] | several | - | SLC15A1 or SLC15A2 | - Closed in the default model.
MAR10889: Transport of PheTrpLeu, Extracellular | H+ [extracellular] + Phenylalanyl-Tryptophanyl-Leucine [extracellular] → H+ [cytosol] + Phenylalanyl-Tryptophanyl-Leucine [cytosol] | several | - | SLC15A1 or SLC15A2 | - Closed in the default model.
MAR10890: Transport of Phetyr, Extracellular | H+ [extracellular] + Phenylalanyl-Tyrosine [extracellular] → H+ [cytosol] + Phenylalanyl-Tyrosine [cytosol] | several | - | SLC15A1 or SLC15A2 | - Closed in the default model.
MAR10891: Transport of PhetyrGln, Extracellular | H+ [extracellular] + Phenylalanyl-Tyrosinyl-Glutamine [extracellular] → H+ [cytosol] + Phenylalanyl-Tyrosinyl-Glutamine [cytosol] | several | - | SLC15A1 or SLC15A2 | - Closed in the default model.
MAR10892: Transport of PhetyrLys, Extracellular | H+ [extracellular] + Phenylalanyl-Tyrosinyl-Lysine [extracellular] → H+ [cytosol] + Phenylalanyl-Tyrosinyl-Lysine [cytosol] | several | - | SLC15A1 or SLC15A2 | - Closed in the default model.
MAR10893: Transport of ProArgAsp, Extracellular | H+ [extracellular] + Prolyl-Arginyl-Aspartate [extracellular] → H+ [cytosol] + Prolyl-Arginyl-Aspartate [cytosol] | several | - | SLC15A1 or SLC15A2 | - Closed in the default model.
MAR10894: Transport of ProArgCys, Extracellular | H+ [extracellular] + Prolyl-Arginyl-Cysteine [extracellular] → H+ [cytosol] + Prolyl-Arginyl-Cysteine [cytosol] | several | - | SLC15A1 or SLC15A2 | - Closed in the default model.
MAR10895: Transport of ProAsnCys, Extracellular | H+ [extracellular] + Prolyl-Asparaginyl-Cysteine [extracellular] → H+ [cytosol] + Prolyl-Asparaginyl-Cysteine [cytosol] | several | - | SLC15A1 or SLC15A2 | - Closed in the default model.
MAR10896: Transport of ProCys, Extracellular | H+ [extracellular] + Prolyl-Cysteine [extracellular] → H+ [cytosol] + Prolyl-Cysteine [cytosol] | several | - | SLC15A1 or SLC15A2 | - Closed in the default model.
MAR10897: Transport of ProGlnPro, Extracellular | H+ [extracellular] + Prolyl-Glutaminyl-Proline [extracellular] → H+ [cytosol] + Prolyl-Glutaminyl-Proline [cytosol] | several | - | SLC15A1 or SLC15A2 | - Closed in the default model.
MAR10898: Transport of ProGluLys, Extracellular | H+ [extracellular] + Prolyl-Glutamatsyl-Lysine [extracellular] → H+ [cytosol] + Prolyl-Glutamatsyl-Lysine [cytosol] | several | - | SLC15A1 or SLC15A2 | - Closed in the default model.
MAR10899: Transport of ProHis, Extracellular | H+ [extracellular] + Prolyl-Histidine [extracellular] → H+ [cytosol] + Prolyl-Histidine [cytosol] | several | - | SLC15A1 or SLC15A2 | - Closed in the default model.
MAR10900: Transport of ProHistyr, Extracellular | H+ [extracellular] + Prolyl-Histidyl-Tyrosine [extracellular] → H+ [cytosol] + Prolyl-Histidyl-Tyrosine [cytosol] | several | - | SLC15A1 or SLC15A2 | - Closed in the default model.
MAR10901: Transport of ProLeuArg, Extracellular | H+ [extracellular] + Prolyl-Leucyl-Arginine [extracellular] → H+ [cytosol] + Prolyl-Leucyl-Arginine [cytosol] | several | - | SLC15A1 or SLC15A2 | - Closed in the default model.
MAR10902: Transport of ProLysPro, Extracellular | H+ [extracellular] + Prolyl-Lysyl-Proline [extracellular] → H+ [cytosol] + Prolyl-Lysyl-Proline [cytosol] | several | - | SLC15A1 or SLC15A2 | - Closed in the default model.
MAR10903: Transport of ProPhe, Extracellular | H+ [extracellular] + Prolyl-Phenylalanine [extracellular] → H+ [cytosol] + Prolyl-Phenylalanine [cytosol] | several | - | SLC15A1 or SLC15A2 | - Closed in the default model.
MAR10904: Transport of ProProArg, Extracellular | H+ [extracellular] + Prolyl-Prolyl-Arginine [extracellular] → H+ [cytosol] + Prolyl-Prolyl-Arginine [cytosol] | several | - | SLC15A1 or SLC15A2 | - Closed in the default model.
MAR10905: Transport of ProProPro, Extracellular | H+ [extracellular] + Prolyl-Prolyl-Proline [extracellular] → H+ [cytosol] + Prolyl-Prolyl-Proline [cytosol] | several | - | SLC15A1 or SLC15A2 | - Closed in the default model.
MAR10906: Transport of ProTrpLys, Extracellular | H+ [extracellular] + Prolyl-Tryptophanyl-Lysine [extracellular] → H+ [cytosol] + Prolyl-Tryptophanyl-Lysine [cytosol] | several | - | SLC15A1 or SLC15A2 | - Closed in the default model.
MAR10907: Transport of ProTrpThr, Extracellular | H+ [extracellular] + Prolyl-Tryptophanyl-Threonine [extracellular] → H+ [cytosol] + Prolyl-Tryptophanyl-Threonine [cytosol] | several | - | SLC15A1 or SLC15A2 | - Closed in the default model.
MAR10908: Transport of ProValGln, Extracellular | H+ [extracellular] + Prolyl-Valyl-Glutamine [extracellular] → H+ [cytosol] + Prolyl-Valyl-Glutamine [cytosol] | several | - | SLC15A1 or SLC15A2 | - Closed in the default model.
MAR10909: Transport of SerArgAla, Extracellular | H+ [extracellular] + Seryl-Arginyl-Alanine [extracellular] → H+ [cytosol] + Seryl-Arginyl-Alanine [cytosol] | several | - | SLC15A1 or SLC15A2 | - Closed in the default model.
MAR10910: Transport of SerArgTrp, Extracellular | H+ [extracellular] + Seryl-Arginyl-Tryptophan [extracellular] → H+ [cytosol] + Seryl-Arginyl-Tryptophan [cytosol] | several | - | SLC15A1 or SLC15A2 | - Closed in the default model.
MAR10911: Transport of SerCysArg, Extracellular | H+ [extracellular] + Seryl-Cysteinyl-Arginine [extracellular] → H+ [cytosol] + Seryl-Cysteinyl-Arginine [cytosol] | several | - | SLC15A1 or SLC15A2 | - Closed in the default model.
MAR10912: Transport of SerGlyGlu, Extracellular | H+ [extracellular] + Seryl-Glycyl-Glutamate [extracellular] → H+ [cytosol] + Seryl-Glycyl-Glutamate [cytosol] | several | - | SLC15A1 or SLC15A2 | - Closed in the default model.
MAR10913: Transport of SerLysHis, Extracellular | H+ [extracellular] + Seryl-Lysyl-Histidine [extracellular] → H+ [cytosol] + Seryl-Lysyl-Histidine [cytosol] | several | - | SLC15A1 or SLC15A2 | - Closed in the default model.
MAR10914: Transport of SerPheLys, Extracellular | H+ [extracellular] + Seryl-Phenylalanyl-Lysine [extracellular] → H+ [cytosol] + Seryl-Phenylalanyl-Lysine [cytosol] | several | - | SLC15A1 or SLC15A2 | - Closed in the default model.
MAR10915: Transport of SerTrpHis, Extracellular | H+ [extracellular] + Seryl-Tryptophanyl-Histidine [extracellular] → H+ [cytosol] + Seryl-Tryptophanyl-Histidine [cytosol] | several | - | SLC15A1 or SLC15A2 | - Closed in the default model.
MAR10916: Transport of ThrArgtyr, Extracellular | H+ [extracellular] + Threonyl-Arginyl-Tyrosine [extracellular] → H+ [cytosol] + Threonyl-Arginyl-Tyrosine [cytosol] | several | - | SLC15A1 or SLC15A2 | - Closed in the default model.
MAR10917: Transport of ThrAsntyr, Extracellular | H+ [extracellular] + Threonyl-Asparaginyl-Tyrosine [extracellular] → H+ [cytosol] + Threonyl-Asparaginyl-Tyrosine [cytosol] | several | - | SLC15A1 or SLC15A2 | - Closed in the default model.
MAR10918: Transport of ThrGlnGlu, Extracellular | H+ [extracellular] + Threonyl-Glutaminyl-Glutamate [extracellular] → H+ [cytosol] + Threonyl-Glutaminyl-Glutamate [cytosol] | several | - | SLC15A1 or SLC15A2 | - Closed in the default model.
MAR10919: Transport of ThrGlntyr, Extracellular | H+ [extracellular] + Threonyl-Glutaminyl-Tyrosine [extracellular] → H+ [cytosol] + Threonyl-Glutaminyl-Tyrosine [cytosol] | several | - | SLC15A1 or SLC15A2 | - Closed in the default model.
MAR10920: Transport of ThrHisHis, Extracellular | H+ [extracellular] + Threonyl-Histidinyl-Histidine [extracellular] → H+ [cytosol] + Threonyl-Histidinyl-Histidine [cytosol] | several | - | SLC15A1 or SLC15A2 | - Closed in the default model.
MAR10921: Transport of ThrIleArg, Extracellular | H+ [extracellular] + Threonyl-Isoleucyl-Arginine [extracellular] → H+ [cytosol] + Threonyl-Isoleucyl-Arginine [cytosol] | several | - | SLC15A1 or SLC15A2 | - Closed in the default model.
MAR10922: Transport of ThrMetArg, Extracellular | H+ [extracellular] + Threonyl-Methionyl-Arginine [extracellular] → H+ [cytosol] + Threonyl-Methionyl-Arginine [cytosol] | several | - | SLC15A1 or SLC15A2 | - Closed in the default model.
MAR10923: Transport of ThrPheArg, Extracellular | H+ [extracellular] + Threonyl-Phenylalanyl-Arginine [extracellular] → H+ [cytosol] + Threonyl-Phenylalanyl-Arginine [cytosol] | several | - | SLC15A1 or SLC15A2 | - Closed in the default model.
MAR10924: Transport of ThrSerArg, Extracellular | H+ [extracellular] + Threonyl-Seryl-Arginine [extracellular] → H+ [cytosol] + Threonyl-Seryl-Arginine [cytosol] | several | - | SLC15A1 or SLC15A2 | - Closed in the default model.
MAR10925: Transport of ThrThrArg, Extracellular | H+ [extracellular] + Threonyl-Threonyl-Arginine [extracellular] → H+ [cytosol] + Threonyl-Threonyl-Arginine [cytosol] | several | - | SLC15A1 or SLC15A2 | - Closed in the default model.
MAR10926: Transport of ThrtyrMet, Extracellular | H+ [extracellular] + Threonyl-Tyrosyl-Methionine [extracellular] → H+ [cytosol] + Threonyl-Tyrosyl-Methionine [cytosol] | several | - | SLC15A1 or SLC15A2 | - Closed in the default model.
MAR10927: Transport of TrpAlaPro, Extracellular | H+ [extracellular] + Tryptophanyl-Alanyl-Proline [extracellular] → H+ [cytosol] + Tryptophanyl-Alanyl-Proline [cytosol] | several | - | SLC15A1 or SLC15A2 | - Closed in the default model.
MAR10928: Transport of TrpArgAla, Extracellular | H+ [extracellular] + Tryptophanyl-Arginyl-Alanine [extracellular] → H+ [cytosol] + Tryptophanyl-Arginyl-Alanine [cytosol] | several | - | SLC15A1 or SLC15A2 | - Closed in the default model.
MAR10929: Transport of TrpAspAsp, Extracellular | H+ [extracellular] + Tryptophanyl-Aspartyl-Aspartate [extracellular] → H+ [cytosol] + Tryptophanyl-Aspartyl-Aspartate [cytosol] | several | - | SLC15A1 or SLC15A2 | - Closed in the default model.
MAR10930: Transport of TrpGlnGln, Extracellular | H+ [extracellular] + Tryptophanyl-Glutaminyl-Glutamine [extracellular] → H+ [cytosol] + Tryptophanyl-Glutaminyl-Glutamine [cytosol] | several | - | SLC15A1 or SLC15A2 | - Closed in the default model.
MAR10931: Transport of TrpGluGly, Extracellular | H+ [extracellular] + Tryptophanyl-Glutamyl-Glycine [extracellular] → H+ [cytosol] + Tryptophanyl-Glutamyl-Glycine [cytosol] | several | - | SLC15A1 or SLC15A2 | - Closed in the default model.
MAR10932: Transport of TrpGluLeu, Extracellular | H+ [extracellular] + Tryptophanyl-Glutamyl-Leucine [extracellular] → H+ [cytosol] + Tryptophanyl-Glutamyl-Leucine [cytosol] | several | - | SLC15A1 or SLC15A2 | - Closed in the default model.
MAR10933: Transport of TrpGluPro, Extracellular | H+ [extracellular] + Tryptophanyl-Glutamyl-Proline [extracellular] → H+ [cytosol] + Tryptophanyl-Glutamyl-Proline [cytosol] | several | - | SLC15A1 or SLC15A2 | - Closed in the default model.
MAR10934: Transport of TrpGlutyr, Extracellular | H+ [extracellular] + Tryptophanyl-Glutamyl-Tyrosine [extracellular] → H+ [cytosol] + Tryptophanyl-Glutamyl-Tyrosine [cytosol] | several | - | SLC15A1 or SLC15A2 | - Closed in the default model.
MAR10935: Transport of TrpGlyLeu, Extracellular | H+ [extracellular] + Tryptophanyl-Glycyl-Leucine [extracellular] → H+ [cytosol] + Tryptophanyl-Glycyl-Leucine [cytosol] | several | - | SLC15A1 or SLC15A2 | - Closed in the default model.
MAR10936: Transport of TrpGlyPhe, Extracellular | H+ [extracellular] + Tryptophanyl-Glycyl-Phenylalanine [extracellular] → H+ [cytosol] + Tryptophanyl-Glycyl-Phenylalanine [cytosol] | several | - | SLC15A1 or SLC15A2 | - Closed in the default model.
MAR10937: Transport of TrpGlyVal, Extracellular | H+ [extracellular] + Tryptophanyl-Glycyl-Valine [extracellular] → H+ [cytosol] + Tryptophanyl-Glycyl-Valine [cytosol] | several | - | SLC15A1 or SLC15A2 | - Closed in the default model.
MAR10938: Transport of TrpHisMet, Extracellular | H+ [extracellular] + Tryptophanyl-Histidyl-Methionine [extracellular] → H+ [cytosol] + Tryptophanyl-Histidyl-Methionine [cytosol] | several | - | SLC15A1 or SLC15A2 | - Closed in the default model.
MAR10939: Transport of TrpIleLys, Extracellular | H+ [extracellular] + Tryptophanyl-Isoleucyl-Lysine [extracellular] → H+ [cytosol] + Tryptophanyl-Isoleucyl-Lysine [cytosol] | several | - | SLC15A1 or SLC15A2 | - Closed in the default model.
MAR10940: Transport of TrpIleTrp, Extracellular | H+ [extracellular] + Tryptophanyl-Isoleucyl-Tryptophan [extracellular] → H+ [cytosol] + Tryptophanyl-Isoleucyl-Tryptophan [cytosol] | several | - | SLC15A1 or SLC15A2 | - Closed in the default model.
MAR10941: Transport of TrpLeuVal, Extracellular | H+ [extracellular] + Tryptophanyl-Leucyl-Valine [extracellular] → H+ [cytosol] + Tryptophanyl-Leucyl-Valine [cytosol] | several | - | SLC15A1 or SLC15A2 | - Closed in the default model.
MAR10942: Transport of TrpLys, Extracellular | H+ [extracellular] + Tryptophanyl-Lysine [extracellular] → H+ [cytosol] + Tryptophanyl-Lysine [cytosol] | several | - | SLC15A1 or SLC15A2 | - Closed in the default model.
MAR10943: Transport of TrpMetArg, Extracellular | H+ [extracellular] + Tryptophanyl-Methionyl-Arginine [extracellular] → H+ [cytosol] + Tryptophanyl-Methionyl-Arginine [cytosol] | several | - | SLC15A1 or SLC15A2 | - Closed in the default model.
MAR10944: Transport of TrpMetVal, Extracellular | H+ [extracellular] + Tryptophanyl-Methionyl-Valine [extracellular] → H+ [cytosol] + Tryptophanyl-Methionyl-Valine [cytosol] | several | - | SLC15A1 or SLC15A2 | - Closed in the default model.
MAR10945: Transport of TrpPhe, Extracellular | H+ [extracellular] + Tryptophanyl-Phenylalanine [extracellular] → H+ [cytosol] + Tryptophanyl-Phenylalanine [cytosol] | several | - | SLC15A1 or SLC15A2 | - Closed in the default model.
MAR10946: Transport of TrpProGly, Extracellular | H+ [extracellular] + Tryptophanyl-Prolyl-Glycine [extracellular] → H+ [cytosol] + Tryptophanyl-Prolyl-Glycine [cytosol] | several | - | SLC15A1 or SLC15A2 | - Closed in the default model.
MAR10947: Transport of TrpProLeu, Extracellular | H+ [extracellular] + Tryptophanyl-Prolyl-Leucine [extracellular] → H+ [cytosol] + Tryptophanyl-Prolyl-Leucine [cytosol] | several | - | SLC15A1 or SLC15A2 | - Closed in the default model.
MAR10948: Transport of TrpProVal, Extracellular | H+ [extracellular] + Tryptophanyl-Prolyl-Valine [extracellular] → H+ [cytosol] + Tryptophanyl-Prolyl-Valine [cytosol] | several | - | SLC15A1 or SLC15A2 | - Closed in the default model.
MAR10949: Transport of TrpSertyr, Extracellular | H+ [extracellular] + Tryptophanyl-Seryl-Tyrosine [extracellular] → H+ [cytosol] + Tryptophanyl-Seryl-Tyrosine [cytosol] | several | - | SLC15A1 or SLC15A2 | - Closed in the default model.
MAR10950: Transport of TrpThrGlu, Extracellular | H+ [extracellular] + Tryptophanyl-Threonyl-Glutamate [extracellular] → H+ [cytosol] + Tryptophanyl-Threonyl-Glutamate [cytosol] | several | - | SLC15A1 or SLC15A2 | - Closed in the default model.
MAR10951: Transport of TrpThrIle, Extracellular | H+ [extracellular] + Tryptophanyl-Threonyl-Isoleucine [extracellular] → H+ [cytosol] + Tryptophanyl-Threonyl-Isoleucine [cytosol] | several | - | SLC15A1 or SLC15A2 | - Closed in the default model.
MAR10952: Transport of TrpThrtyr, Extracellular | H+ [extracellular] + Tryptophanyl-Threonyl-Tyrosine [extracellular] → H+ [cytosol] + Tryptophanyl-Threonyl-Tyrosine [cytosol] | several | - | SLC15A1 or SLC15A2 | - Closed in the default model.
MAR10953: Transport of TrptyrGln, Extracellular | H+ [extracellular] + Tryptophanyl-Tyrosyl-Glutamine [extracellular] → H+ [cytosol] + Tryptophanyl-Tyrosyl-Glutamine [cytosol] | several | - | SLC15A1 or SLC15A2 | - Closed in the default model.
MAR10954: Transport of Trptyrtyr, Extracellular | H+ [extracellular] + Tryptophanyl-Tyrosyl-Tyrosine [extracellular] → H+ [cytosol] + Tryptophanyl-Tyrosyl-Tyrosine [cytosol] | several | - | SLC15A1 or SLC15A2 | - Closed in the default model.
MAR10955: Transport of TrpValAsp, Extracellular | H+ [extracellular] + Tryptophanyl-Valyl-Aspartate [extracellular] → H+ [cytosol] + Tryptophanyl-Valyl-Aspartate [cytosol] | several | - | SLC15A1 or SLC15A2 | - Closed in the default model.
MAR10956: Transport of TyrAla, Extracellular | H+ [extracellular] + Tyrosyl-Alanine [extracellular] → H+ [cytosol] + Tyrosyl-Alanine [cytosol] | several | - | SLC15A1 or SLC15A2 | - Closed in the default model.
MAR10957: Transport of TyrAlaPhe, Extracellular | H+ [extracellular] + Tyrosyl-Alaninyl-Phenylalanine [extracellular] → H+ [cytosol] + Tyrosyl-Alaninyl-Phenylalanine [cytosol] | several | - | SLC15A1 or SLC15A2 | - Closed in the default model.
MAR10958: Transport of TyrArgGlu, Extracellular | H+ [extracellular] + Tyrosyl-Arginyl-Glutamate [extracellular] → H+ [cytosol] + Tyrosyl-Arginyl-Glutamate [cytosol] | several | - | SLC15A1 or SLC15A2 | - Closed in the default model.
MAR10959: Transport of TyrArgSer, Extracellular | H+ [extracellular] + Tyrosyl-Arginyl-Serine [extracellular] → H+ [cytosol] + Tyrosyl-Arginyl-Serine [cytosol] | several | - | SLC15A1 or SLC15A2 | - Closed in the default model.
MAR10960: Transport of TyrAspArg, Extracellular | H+ [extracellular] + Tyrosyl-Aspartyl-Arginine [extracellular] → H+ [cytosol] + Tyrosyl-Aspartyl-Arginine [cytosol] | several | - | SLC15A1 or SLC15A2 | - Closed in the default model.
MAR10961: Transport of TyrCysGly, Extracellular | H+ [extracellular] + Tyrosyl-Cysteinyl-Glycine [extracellular] → H+ [cytosol] + Tyrosyl-Cysteinyl-Glycine [cytosol] | several | - | SLC15A1 or SLC15A2 | - Closed in the default model.
MAR10962: Transport of TyrCysThr, Extracellular | H+ [extracellular] + Tyrosyl-Cysteinyl-Threonine [extracellular] → H+ [cytosol] + Tyrosyl-Cysteinyl-Threonine [cytosol] | several | - | SLC15A1 or SLC15A2 | - Closed in the default model.
MAR10963: Transport of TyrGlu, Extracellular | H+ [extracellular] + Tyrosyl-Glutamate [extracellular] → H+ [cytosol] + Tyrosyl-Glutamate [cytosol] | several | - | SLC15A1 or SLC15A2 | - Closed in the default model.
MAR10964: Transport of TyrLeuArg, Extracellular | H+ [extracellular] + Tyrosyl-Leucyl-Arginine [extracellular] → H+ [cytosol] + Tyrosyl-Leucyl-Arginine [cytosol] | several | - | SLC15A1 or SLC15A2 | - Closed in the default model.
MAR10965: Transport of TyrPhetyr, Extracellular | H+ [extracellular] + Tyrosyl-Phenylalanyl-Tyrosine [extracellular] → H+ [cytosol] + Tyrosyl-Phenylalanyl-Tyrosine [cytosol] | several | - | SLC15A1 or SLC15A2 | - Closed in the default model.
MAR10966: Transport of TyrThr, Extracellular | H+ [extracellular] + Tyrosyl-Threonine [extracellular] → H+ [cytosol] + Tyrosyl-Threonine [cytosol] | several | - | SLC15A1 or SLC15A2 | - Closed in the default model.
MAR10967: Transport of TyrTrpPhe, Extracellular | H+ [extracellular] + Tyrosyl-Tryptophanyl-Phenylalanine [extracellular] → H+ [cytosol] + Tyrosyl-Tryptophanyl-Phenylalanine [cytosol] | several | - | SLC15A1 or SLC15A2 | - Closed in the default model.
MAR10968: Transport of Tyrtyr, Extracellular | H+ [extracellular] + Tyrosyl-Tyrosine [extracellular] → H+ [cytosol] + Tyrosyl-Tyrosine [cytosol] | several | - | SLC15A1 or SLC15A2 | - Closed in the default model.
MAR10969: Transport of TyrValMet, Extracellular | H+ [extracellular] + Tyrosyl-Valyl-Methionine [extracellular] → H+ [cytosol] + Tyrosyl-Valyl-Methionine [cytosol] | several | - | SLC15A1 or SLC15A2 | - Closed in the default model.
MAR10970: Transport of ValArgGly, Extracellular | H+ [extracellular] + Valyl-Arginyl-Glycine [extracellular] → H+ [cytosol] + Valyl-Arginyl-Glycine [cytosol] | several | - | SLC15A1 or SLC15A2 | - Closed in the default model.
MAR10971: Transport of ValHisAsn, Extracellular | H+ [extracellular] + Valyl-Histidyl-Asparagine [extracellular] → H+ [cytosol] + Valyl-Histidyl-Asparagine [cytosol] | several | - | SLC15A1 or SLC15A2 | - Closed in the default model.
MAR10972: Transport of ValLeuPhe, Extracellular | H+ [extracellular] + Valyl-Leucyl-Phenylalanine [extracellular] → H+ [cytosol] + Valyl-Leucyl-Phenylalanine [cytosol] | several | - | SLC15A1 or SLC15A2 | - Closed in the default model.
MAR10973: Transport of ValLystyr, Extracellular | H+ [extracellular] + Valyl-Lysyl-Tyrosine [extracellular] → H+ [cytosol] + Valyl-Lysyl-Tyrosine [cytosol] | several | - | SLC15A1 or SLC15A2 | - Closed in the default model.
MAR10974: Transport of ValPheArg, Extracellular | H+ [extracellular] + Valyl-Phenylalanyl-Arginine [extracellular] → H+ [cytosol] + Valyl-Phenylalanyl-Arginine [cytosol] | several | - | SLC15A1 or SLC15A2 | - Closed in the default model.
MAR10975: Transport of ValProTrp, Extracellular | H+ [extracellular] + Valyl-Prolyl-Tryptophan [extracellular] → H+ [cytosol] + Valyl-Prolyl-Tryptophan [cytosol] | several | - | SLC15A1 or SLC15A2 | - Closed in the default model.
MAR10976: Transport of ValSerArg, Extracellular | H+ [extracellular] + Valyl-Seryl-Arginine [extracellular] → H+ [cytosol] + Valyl-Seryl-Arginine [cytosol] | several | - | SLC15A1 or SLC15A2 | - Closed in the default model.
MAR10977: Transport of ValTrpPhe, Extracellular | H+ [extracellular] + Valyl-Tryptophanyl-Phenylalanine [extracellular] → H+ [cytosol] + Valyl-Tryptophanyl-Phenylalanine [cytosol] | several | - | SLC15A1 or SLC15A2 | - Closed in the default model.
MAR10978: Transport of ValTrpVal, Extracellular | H+ [extracellular] + Valyl-Tryptophanyl-Valine [extracellular] → H+ [cytosol] + Valyl-Tryptophanyl-Valine [cytosol] | several | - | SLC15A1 or SLC15A2 | - Closed in the default model.
MAR10979: Transport of ValVal, Extracellular | H+ [extracellular] + Valyl-Valine [extracellular] → H+ [cytosol] + Valyl-Valine [cytosol] | several | - | SLC15A1 or SLC15A2 | - Closed in the default model.
MAR10980: Transport of TrpGlyAsp, Extracellular | H+ [extracellular] + Tryptophanyl-Glycyl-Aspartate [extracellular] → H+ [cytosol] + Tryptophanyl-Glycyl-Aspartate [cytosol] | several | - | SLC15A1 or SLC15A2 | - Closed in the default model.
MAR11227: Transport of 1-Gamma-Linolenoyl-Cholesterol, Cholesterol-Ester (18:3, Delta 6, 9, 12) | 1-Gamma-Linolenoyl-Cholesterol, Cholesterol-Ester (18:3, Delta 6, 9, 12) [extracellular] ⇌ 1-Gamma-Linolenoyl-Cholesterol, Cholesterol-Ester (18:3, Delta 6, 9, 12) [cytosol] | several | - | - | -
MAR11282: Intracellular Transport of 1-Gamma-Linolenoyl-Cholesterol, Cholesterol-Ester (18:3, Delta 6, 9, 12) | 1-Gamma-Linolenoyl-Cholesterol, Cholesterol-Ester (18:3, Delta 6, 9, 12) [cytosol] ⇌ 1-Gamma-Linolenoyl-Cholesterol, Cholesterol-Ester (18:3, Delta 6, 9, 12) [lysosome] | several | - | - | -
MAR11228: Transport of 1-Gamma-Linolenoyl-Cholesterol, Cholesterol-Ester (18:2, Delta 9, 12) | 1-Linoleoyl-Cholesterol, Cholesterol-Ester (18:2, Delta 9, 12) [extracellular] ⇌ 1-Linoleoyl-Cholesterol, Cholesterol-Ester (18:2, Delta 9, 12) [cytosol] | several | - | - | -
MAR11283: Intracellular Transport of 1-Linoleoyl-Cholesterol, Cholesterol-Ester (18:2, Delta 9, 12) | 1-Linoleoyl-Cholesterol, Cholesterol-Ester (18:2, Delta 9, 12) [cytosol] ⇌ 1-Linoleoyl-Cholesterol, Cholesterol-Ester (18:2, Delta 9, 12) [lysosome] | several | - | - | -
MAR11229: Transport of 1-Vaccenoyl-Cholesterol, Cholesterol-Ester (18:1, Delta 11) | 1-Vaccenoyl-Cholesterol, Cholesterol-Ester (18:1, Delta 11) [extracellular] ⇌ 1-Vaccenoyl-Cholesterol, Cholesterol-Ester (18:1, Delta 11) [cytosol] | several | - | - | -
MAR11284: Intracellular Transport of 1-Vaccenoyl-Cholesterol, Cholesterol-Ester (18:1, Delta 11) | 1-Vaccenoyl-Cholesterol, Cholesterol-Ester (18:1, Delta 11) [cytosol] ⇌ 1-Vaccenoyl-Cholesterol, Cholesterol-Ester (18:1, Delta 11) [lysosome] | several | - | - | -
MAR11230: Transport of 1-Timnodnoyl-Cholesterol, Cholesterol-Ester (20:5, Delta 5, 8, 11, 14, 17) | 1-Timnodnoyl-Cholesterol, Cholesterol-Ester (20:5, Delta 5,8,11,14,17) [extracellular] ⇌ 1-Timnodnoyl-Cholesterol, Cholesterol-Ester (20:5, Delta 5,8,11,14,17) [cytosol] | several | - | - | -
MAR11285: Intracellular Transport of 1-Timnodnoyl-Cholesterol, Cholesterol-Ester (20:5, Delta 5, 8, 11, 14, 17) | 1-Timnodnoyl-Cholesterol, Cholesterol-Ester (20:5, Delta 5,8,11,14,17) [cytosol] ⇌ 1-Timnodnoyl-Cholesterol, Cholesterol-Ester (20:5, Delta 5,8,11,14,17) [lysosome] | several | - | - | -
MAR11231: Transport of Cholesteryl Arachidonate, Cholesterol-Ester (20:4, Delta 5, 8, 11, 14) | Cholesteryl Arachidonate, Cholesterol-Ester (20:4, Delta 5,8,11,14) [extracellular] ⇌ Cholesteryl Arachidonate, Cholesterol-Ester (20:4, Delta 5,8,11,14) [cytosol] | several | - | - | -
MAR11286: Intracellular Transport of Cholesteryl Arachidonate, Cholesterol-Ester (20:4, Delta 5, 8, 11, 14) | Cholesteryl Arachidonate, Cholesterol-Ester (20:4, Delta 5,8,11,14) [cytosol] ⇌ Cholesteryl Arachidonate, Cholesterol-Ester (20:4, Delta 5,8,11,14) [lysosome] | several | - | - | -
MAR11232: Transport of Cholesteryl Docosahexanoate, Cholesterol-Ester (22:6, Delta 4, 7, 10, 13, 16, 19) | Cholesteryl Docosahexanoate, Cholesterol-Ester (22:6, Delta 4,7,10,13,16,19) [extracellular] ⇌ Cholesteryl Docosahexanoate, Cholesterol-Ester (22:6, Delta 4,7,10,13,16,19) [cytosol] | several | - | - | -
MAR11287: Intracellular Transport of Cholesteryl Docosahexanoate, Cholesterol-Ester (22:6, Delta 4, 7, 10, 13, 16, 19) | Cholesteryl Docosahexanoate, Cholesterol-Ester (22:6, Delta 4,7,10,13,16,19) [cytosol] ⇌ Cholesteryl Docosahexanoate, Cholesterol-Ester (22:6, Delta 4,7,10,13,16,19) [lysosome] | several | - | - | -
MAR11237: Transport of 3-Hydroxy Butyryl Carnitine | 3-Hydroxy Butyryl Carnitine [extracellular] ⇌ 3-Hydroxy Butyryl Carnitine [cytosol] | several | - | - | -
MAR11238: Transport of 3-Hydroxydodecanoylcarnitine | 3-Hydroxydodecanoylcarnitine [extracellular] ⇌ 3-Hydroxydodecanoylcarnitine [cytosol] | several | - | - | -
MAR11239: Transport of 3-Hydroxydecanoylcarnitine | 3-Hydroxydecanoylcarnitine [extracellular] ⇌ 3-Hydroxydecanoylcarnitine [cytosol] | several | - | - | -
MAR11240: Transport of 3-Hydroxyhexadecenoylcarnitine | 3-Hydroxyhexadecenoylcarnitine [extracellular] ⇌ 3-Hydroxyhexadecenoylcarnitine [cytosol] | several | - | - | -
MAR11241: Transport of 3-Hydroxyhexadecanoylcarnitine | 3-Hydroxyhexadecanoylcarnitine [extracellular] ⇌ 3-Hydroxyhexadecanoylcarnitine [cytosol] | several | - | - | -
MAR11242: Transport of 3-Hydroxy-Isovaleryl Carnitine | 3-Hydroxy-Isovaleryl Carnitine [extracellular] ⇌ 3-Hydroxy-Isovaleryl Carnitine [cytosol] | several | - | - | -
MAR11243: Transport of 3-Hydroxyoctadecadienoylcarnitine | 3-Hydroxyoctadecadienoylcarnitine [extracellular] ⇌ 3-Hydroxyoctadecadienoylcarnitine [cytosol] | several | - | - | -
MAR11244: Transport of 3-Hydroxyoctadecanoyl Carnitine | 3-Hydroxyoctadecanoyl Carnitine [extracellular] ⇌ 3-Hydroxyoctadecanoyl Carnitine [cytosol] | several | - | - | -
MAR11245: Transport of 3-Hydroxy-Octadecenoyl Carnitine | 3-Hydroxy-Octadecenoyl Carnitine [extracellular] → 3-Hydroxy-Octadecenoyl Carnitine [cytosol] | several | - | - | - Closed in the default model.
MAR11246: Transport of 3-Hydroxy-Tetradecanoyl Carnitine | 3-Hydroxy-Tetradecanoyl Carnitine [extracellular] ⇌ 3-Hydroxy-Tetradecanoyl Carnitine [cytosol] | several | - | - | -
MAR11247: Transport of 3-Hydroxy Tetradecenoyl-7-Carnitine | 3-Hydroxy Tetradecenoyl-7-Carnitine [extracellular] ⇌ 3-Hydroxy Tetradecenoyl-7-Carnitine [cytosol] | several | - | - | -
MAR11248: Transport of 3-Hydroxy Trans7, 10-Hexadecadienoyl Carnitine | 3-Hydroxy Trans7,10-Hexadecadienoyl Carnitine [extracellular] ⇌ 3-Hydroxy Trans7,10-Hexadecadienoyl Carnitine [cytosol] | several | - | - | -
MAR11249: Transport of 3-Hydroxy Trans5, 8Tetradecadienoyl Carnitine | 3-Hydroxy Trans5,8Tetradecadienoyl Carnitine [extracellular] ⇌ 3-Hydroxy Trans5,8Tetradecadienoyl Carnitine [cytosol] | several | - | - | -
MAR11251: Transport of Decenoyl Carnitine | Decenoyl Carnitine [extracellular] → Decenoyl Carnitine [cytosol] | several | - | - | - Closed in the default model.
MAR11252: Transport of Decanoyl Carnitine | Decanoyl Carnitine [extracellular] ⇌ Decanoyl Carnitine [cytosol] | several | - | - | -
MAR11253: Transport of Sebacoyl Carnitine | Sebacoyl Carnitine [extracellular] ⇌ Sebacoyl Carnitine [cytosol] | several | - | - | -
MAR11254: Transport of Dodecanedioyl Carnitine | Dodecanedioyl Carnitine [extracellular] ⇌ Dodecanedioyl Carnitine [cytosol] | several | - | - | -
MAR11255: Transport of Hexadecanedioic Acid Mono-L-Carnitine Ester | Hexadecanedioic Acid Mono-L-Carnitine Ester [extracellular] ⇌ Hexadecanedioic Acid Mono-L-Carnitine Ester [cytosol] | several | - | - | -
MAR11256: Transport of Malonyl Carnitine | Malonyl Carnitine [extracellular] → Malonyl Carnitine [cytosol] | several | - | - | - Closed in the default model.
MAR11258: Transport of Succinyl Carnitine | Succinyl Carnitine [extracellular] → Succinyl Carnitine [cytosol] | several | - | - | - Closed in the default model.
MAR11259: Transport of Tiglyl Carnitine | Tiglyl Carnitine [extracellular] ⇌ Tiglyl Carnitine [cytosol] | several | - | - | -
MAR11260: Transport of Glutaryl Carnitine | Glutaryl Carnitine [extracellular] → Glutaryl Carnitine [cytosol] | several | - | - | - Closed in the default model.
MAR11261: Transport of Hexanoyl Carnitine | Hexanoyl Carnitine [extracellular] → Hexanoyl Carnitine [cytosol] | several | - | - | - Closed in the default model.
MAR11262: Transport of Adipoyl Carnitine | Adipoyl Carnitine [extracellular] ⇌ Adipoyl Carnitine [cytosol] | several | - | - | -
MAR11263: Transport of Octenoyl Carnitine | Octenoyl Carnitine [extracellular] → Octenoyl Carnitine [cytosol] | several | - | - | - Closed in the default model.
MAR11264: Transport of Octanoyl Carnitine | L-octanoylcarnitine [extracellular] ⇌ L-octanoylcarnitine [cytosol] | several | - | - | -
MAR11265: Transport of Suberyl Carnitine | Suberyl Carnitine [extracellular] ⇌ Suberyl Carnitine [cytosol] | several | - | - | -
MAR11266: Transport of Lauroyl Carnitine | Lauroyl Carnitine [extracellular] → Lauroyl Carnitine [cytosol] | several | - | - | - Closed in the default model.
MAR11267: Transport of Dodecenoyl Carnitine | Dodecenoyl Carnitine [extracellular] → Dodecenoyl Carnitine [cytosol] | several | - | - | - Closed in the default model.
MAR11268: Transport of Decadienoyl Carnitine | Decadienoyl Carnitine [extracellular] → Decadienoyl Carnitine [cytosol] | several | - | - | - Closed in the default model.
MAR11271: Transport of Isovaleryl Carnitine | Isovaleryl Carnitine [extracellular] ⇌ Isovaleryl Carnitine [cytosol] | several | - | - | -
MAR11278: Transport of Tetradecadienoyl Carnitine | Tetradecadienoyl Carnitine [extracellular] → Tetradecadienoyl Carnitine [cytosol] | several | - | - | - Closed in the default model.
MAR11279: Transport of Tetradecenoyl Carnitine | Tetradecenoyl Carnitine [extracellular] → Tetradecenoyl Carnitine [cytosol] | several | - | - | - Closed in the default model.
MAR11288: Intracellular Transport for Benzoyl-Glycine | hippurate [mitochondria] ⇌ hippurate [cytosol] | several | - | - | -
MAR09930: Transport of Hippurate (Benzoylglycine), Extracellular | hippurate [cytosol] ⇌ hippurate [extracellular] | several | - | - | -
MAR11289: Transport of Phenylacetylglycine, Mitochondrial | phenylacetylglycine [mitochondria] → phenylacetylglycine [cytosol] | several | - | - | - Closed in the default model.
MAR08798: Transport of phenylacetylglycine | phenylacetylglycine [cytosol] → phenylacetylglycine [extracellular] | several | - | - | 19072164 Closed in the default model.
MAR11290: Transport of Hexanoate (N-C6:0), Mitochondrial | Hexanoate (N-C6:0) [mitochondria] → Hexanoate (N-C6:0) [cytosol] | several | - | - | - Closed in the default model.
MAR11292: Transport of Hexanoate (N-C6:0), Extracellular | Hexanoate (N-C6:0) [cytosol] → Hexanoate (N-C6:0) [extracellular] | several | - | - | - Closed in the default model.
MAR11291: Transport of Hexanoate (N-C6:0), Peroxisome | Hexanoate (N-C6:0) [peroxisome] → Hexanoate (N-C6:0) [cytosol] | several | - | - | - Closed in the default model.
MAR11296: Intracellular Transport of Pacald | phenylacetaldehyde [cytosol] → phenylacetaldehyde [mitochondria] | several | - | - | - Closed in the default model.
MAR11300: Transport of Homocystine | L-Homocystine [cytosol] ⇌ L-Homocystine [extracellular] | several | - | - | -
MAR11306: 3-Methoxytyramine Secretion via Secretory Vesicle (ATP Driven) | 3 3-methoxytyramine [cytosol] + 2 ATP [cytosol] + 2 H2O [cytosol] → 2 ADP [cytosol] + 2 H+ [cytosol] + 2 Pi [cytosol] + 3 3-methoxytyramine [extracellular] | several | - | - | 21749716
MAR11313: Homocysteine Transport, Extracellular | homocysteine [extracellular] ⇌ homocysteine [cytosol] | several | - | - | 21749716
MAR11318: Proton Diffusion | H+ [extracellular] → H+ [cytosol] | several | - | - | 21749716 Closed in the default model.
MAR11319: Thiamine Monophosphate Transport (Passive - Red Blood Cell) | thiamin-P [extracellular] → thiamin-P [cytosol] | several | - | - | 21749716 Closed in the default model.
MAR11324: Core4 (Mucin O-Glycan) Export | core 4 [Golgi apparatus] → core 4 [extracellular] | several | - | - | 25901891 Closed in the default model.
MAR11325: Core5 (Mucin O-Glycan) Export | core 5 [Golgi apparatus] → core 5 [extracellular] | several | - | - | 25901891 Closed in the default model.
MAR11326: Core7 (Mucin O-Glycan) Export | core 7 [Golgi apparatus] → core 7 [extracellular] | several | - | - | 25901891 Closed in the default model.
MAR11327: Core8 (Mucin O-Glycan) Export | core 8 [Golgi apparatus] → core 8 [extracellular] | several | - | - | 25901891 Closed in the default model.